L-isoleucine biosynthesis II in an organism or community that the file does not name
Subsystem of VYCS01-draft (chinnyy/Gapseq_sponge_MAGs), a genome-scale metabolic model of an organism or community that the file does not name. It holds 10 reactions and 6 genes.

reaction | equation | compartment | EC | gene rule | PMID
pyruvate:thiamin diphosphate acetaldehydetransferase (decarboxylating) | Pyruvate + TPP + H+ → CO2 + 2-Hydroxyethyl-ThPP | cytosol | 4.1.1.1 | contig_1_1012752_1014416 | -
L-Leucine:2-oxoglutarate aminotransferase | 2-Oxoglutarate + L-Leucine ⇌ L-Glutamate + 4MOP | cytosol | 2.6.1.42 | contig_1_337643_336744 or contig_1_332697_333578 | -
L-Valine:2-oxoglutarate aminotransferase | 2-Oxoglutarate + L-Valine ⇌ L-Glutamate + 3-Methyl-2-oxobutanoate | cytosol | 2.6.1.42 | contig_1_337643_336744 or contig_1_332697_333578 | -
L-Isoleucine:2-oxoglutarate aminotransferase | 2-Oxoglutarate + L-Isoleucine ⇌ L-Glutamate + 3MOP | cytosol | 2.6.1.42 | contig_1_337643_336744 or contig_1_332697_333578 | -
2,3-Dihydroxy-3-methylbutanoate hydro-lyase | 2,3-Dihydroxy-isovalerate → H2O + 3-Methyl-2-oxobutanoate | cytosol | 4.2.1.9 | contig_1_1057784_1056117 | -
rxn05109 | Pyruvate + H2O + Acetyl-CoA → H+ + CoA + D-Citramalate | cytosol | 2.3.1.182 | contig_1_1014914_1016392 | -
ketol-acid reductoisomerase (2-Acetolactate) | H+ + NADPH + 2-Aceto-2-hydroxybutanoate ⇌ NADP + 2,3-Dihydroxy-3-methylvalerate | cytosol | 1.1.1.86, 1.1.1.89 | contig_1_1081497_1082489 | -
(R)-2,3-Dihydroxy-3-methylpentanoate hydro-lyase | 2,3-Dihydroxy-3-methylvalerate → H2O + 3MOP | cytosol | 4.2.1.9 | contig_1_1057784_1056117 | -
dihydroxy-acid dehydratase (2,3-dihydroxy-3-methylpentanoate) | 2,3-Dihydroxy-3-methylvalerate → H2O + (R)-2-Oxo-3-methylpentanoate | cytosol | 4.2.1.9 | contig_1_1057784_1056117 | -
(R)-2,3-Dihydroxy-3-methylbutanoate hydro-lyase | (2R)-2,3-dihydroxy-3-methylbutanoate → H2O + 3-Methyl-2-oxobutanoate | cytosol | 4.2.1.9 | contig_1_1057784_1056117 | -

Genes: contig_1_1012752_1014416, contig_1_337643_336744, contig_1_332697_333578, contig_1_1057784_1056117, contig_1_1014914_1016392, contig_1_1081497_1082489